# Triacylglycerol Degradation TG(18:1(11Z)/20:1(11Z)/22:0) (SMP0013006, PW013869)

Organism: Arabidopsis thaliana
Category: Metabolic

## Reactions
1. Water + TG(18:1(11Z)/20:1(11Z)/22:0) => DG(18:1(11Z)/20:1(11Z)/0:0) + Hydrogen Ion + Behenic acid; catalysed by triacylglycerol lipase (SDP1); EC 3.1.1.3
2. Water + DG(18:1(11Z)/20:1(11Z)/0:0) => Hydrogen Ion + cis-Vaccenic acid + MG(0:0/20:1(11Z)/0:0); catalysed by diglyceride lipase (?); EC 3.1.1.34/3.1.1.79
3. MG(0:0/20:1(11Z)/0:0) => MG(20:1(11Z)/0:0/0:0); spontaneous
4. Water + MG(20:1(11Z)/0:0/0:0) => Glycerol + Hydrogen Ion + 11Z-Eicosenoic acid; catalysed by acylhydrolase (DSEL); EC 3.1.1.23
5. Glycerol + Adenosine triphosphate <=> Adenosine diphosphate + Hydrogen Ion + Glycerol 3-phosphate; catalysed by glycerol kinase (NHO1); EC 2.7.1.30
6. Transport: Glycerol 3-phosphate [Cytosol] => Glycerol 3-phosphate [Mitochondrial Inner Membrane]; transporter: glycerol 3-phosphate transporter (?)
7. Glycerol 3-phosphate + an electron-transfer quinone => Glycerone phosphate + electron-transfer quinol; catalysed by glycerol-3-phosphate dehydrogenase (SDP6); EC 1.1.5.3

## Linked pathways
diacylglycerol and triacylglycerol biosynthesis via TG(18:1(11Z)/20:1(11Z)/22:0)

## Proteins
glycerol kinase (NHO1, Q9M8L4); acylhydrolase (DSEL, O49523); glycerol 3-phosphate transporter (?, Z0Z000); glycerol-3-phosphate dehydrogenase (SDP6, Q9SS48); diglyceride lipase (?, Z0Z000); triacylglycerol lipase (SDP1, Q9LZA6)

## Metabolites
11Z-Eicosenoic acid; Adenosine diphosphate; Adenosine triphosphate; Behenic acid; DG(18:1(11Z)/20:1(11Z)/0:0); Glycerol; Glycerol 3-phosphate; Glycerone phosphate; Hydrogen Ion; MG(0:0/20:1(11Z)/0:0); MG(20:1(11Z)/0:0/0:0); TG(18:1(11Z)/20:1(11Z)/22:0); Water; an electron-transfer quinone; cis-Vaccenic acid; electron-transfer quinol

## Summary
In higher plants, the primary seed storage reserve is triacylglycerol rather than carbohydrates. Thus, triacylglycerol degradation is an important pathway from which plants obtain energy for growth. First, triacylglycerol lipase, an enzyme localized to the oil body (storage vacuole) membrane, catalyzes the conversion of a triglyceride into a 1,2-diglyceride. Second, the predicted enzyme diglyceride lipase (coloured orange in the image) is theorized to catalyze the conversion of a 1,2-diglyceride iinto a 2-acylglycerol. Third, a 2-acylglycerol is spontaneously converted into a 1-monoglyceride. Fourth, acylhydrolase catalyzes the conversion of a 1-monoglyceride into glycerol. Fifth, glycerol kinase catalyzes the conversion of glycerol into glycerol 3-phosphate. Sixth, glycerol-3-phosphate dehydrogenase (coloured dark green in the image), localized to the mitochondrial inner membrane, catalyzes the conversion of glycerol 3-phosphate into glycerone phosphate.

## References
PMID 22303259, PMID 21477884, PMID 14756771, PMID 12586344